Transport [c, er] in Saccharomyces cerevisiae S288C
Subsystem of Model Exported from COBRA Toolbox (hongzhonglu/yeast_GEM_multi_omics_analysis), a genome-scale metabolic model of Saccharomyces cerevisiae S288C. It holds 26 reactions and 2 genes.

1. 1D-myo-inositol 1-phosphate transport (r_1562)
   1D-myo-inositol 1-phosphate (s_0127) <-> 1D-myo-inositol 1-phosphate (s_0126)  (cytoplasm)

2. ADP transport (r_1645)
   ADP (s_0394) <-> ADP (s_0395)  (cytoplasm)

3. ATP transport (r_1661)
   ATP (s_0434) <-> ATP (s_0435)  (cytoplasm)

4. CO2 transport (r_1691)
   CO2 (s_0456) <-> CO2 (s_0457)  (cytoplasm)

5. coenzyme A transport (r_1698)
   CoA (s_0529) <-> CoA (s_0530)  (cytoplasm)

6. dolichol phosphate transport (r_1748)
   dolichyl phosphate (s_0645) <-> dolichyl phosphate (s_0646)  (cytoplasm)

7. ergosta-5,6,22,24,(28)-tetraen-3beta-ol transport (r_1754)
   ergosta-5,7,22,24(28)-tetraen-3beta-ol (s_0662) <-> ergosta-5,7,22,24(28)-tetraen-3beta-ol (s_0663)  (cytoplasm)

8. ergosterol transport (r_1758)
   ergosterol (s_0667) <-> ergosterol (s_0666)  (cytoplasm)

9. H+ diffusion (r_1825)
   H+ (s_0794) <-> H+ (s_0795)  (cytoplasm)

10. hexacosanoyl-CoA transport (r_1833)
   hexacosanoyl-CoA (s_0816) <-> hexacosanoyl-CoA (s_0817)  (cytoplasm)

11. mannan transport (r_1932)
   mannan (s_1107) <-> mannan (s_1108)  (cytoplasm)

12. NADP(+) transport (r_1963)
   NADP(+) (s_1207) <-> NADP(+) (s_1208)  (cytoplasm)

13. NADPH transport (r_1964)
   NADPH (s_1212) <-> NADPH (s_1213)  (cytoplasm)

14. O2 transport (r_1977)
   oxygen (s_1275) <-> oxygen (s_1276)  (cytoplasm)

15. palmitoyl-CoA transport (r_1995)
   palmitoyl-CoA (s_1302) <-> palmitoyl-CoA (s_1303)  (cytoplasm)

16. squalene transport (r_2053)
   squalene (s_1447) <-> squalene (s_1448)  (cytoplasm)

17. squalene-2,3-epoxide transport (r_2054)
   (S)-2,3-epoxysqualene (s_0038) <-> (S)-2,3-epoxysqualene (s_0037)  (cytoplasm)

18. tetracosanoyl-CoA transport (r_2063)
   tetracosanoyl-CoA (s_1479) <-> tetracosanoyl-CoA (s_1480)  (cytoplasm)

19. water diffusion (r_2094)
   H2O (s_0803) <-> H2O (s_0804)  (cytoplasm)
   Genes: AQY2 [YLL052C] or AQY1 [YPR192W]

20. long-chain base transport (r_4055)
   long-chain base backbone (s_3726) -> long-chain base backbone (s_3727)  (cytoplasm)
   Note: pseudo-reaction part of the SLIMEr formalism (PR #112); units in mg/gDWh

21. long-chain base phosphate transport (r_4056)
   long-chain base phosphate backbone (s_3728) -> long-chain base phosphate backbone (s_3729)  (cytoplasm)
   Note: pseudo-reaction part of the SLIMEr formalism (PR #112); units in mg/gDWh

22. acetate transport (r_4602)
   acetate (s_0362) <-> acetate (s_0363)  (cytoplasm)

23. O-phosphoethanolamine transport (r_4606)
   H+ (s_0794) + O-phosphoethanolamine (s_1239) <-> H+ (s_0795) + O-phosphoethanolamine (s_1240)  (cytoplasm)

24. UMP transport (r_4616)
   UMP (s_1545) <-> UMP (s_3781)  (cytoplasm)

25. glutathione transport (r_4618)
   glutathione (s_0750) <-> glutathione (s_3831)  (cytoplasm)

26. UDP-D-glucose transport (r_4627)
   UDP-D-glucose (s_1543) <-> UDP-D-glucose (s_4015)  (cytoplasm)

Genes: AQY2, AQY1